A KEGG organism pathway
Organism: Hymenobacter sp. BT18 (Prokaryotes > Bacteria > Bacteroidota > Hymenobacter)
The steps and any description are KEGG's general ones. This genome's genes are matched to them by orthology.

[Reaction sequence 1 (genes listed for only part of it)]
Step 1: Phosphoenolpyruvate => (2R)-O-Phospho-3-sulfolactate. (2R)-O-Phospho-3-sulfolactate <=> Sulfite + Phosphoenolpyruvate (R07476, EC 4.4.1.19). Catalysed by phosphosulfolactate synthase: HER32_08165.
Step 2: (2R)-O-Phospho-3-sulfolactate => (2R)-3-Sulfolactate. (2R)-O-Phospho-3-sulfolactate + H2O <=> (2R)-3-Sulfolactate + Orthophosphate (R05789, EC 3.1.3.71). Catalysed by 2-phosphosulfolactate phosphatase: HER32_05760.
Step 3: (2R)-3-Sulfolactate => 3-Sulfopyruvate. (2R)-3-Sulfolactate + NAD+ <=> 3-Sulfopyruvate + NADH + H+ (R07136, EC 1.1.1.337, 1.1.1.37). Catalysed by malate dehydrogenase: mdh (HER32_15720); L-2-hydroxycarboxylate dehydrogenase (NAD+): HER32_07605.
Step 4: 3-Sulfopyruvate => Sulfoacetaldehyde. Reaction R05774. No gene is listed for this step.
Step 5: Sulfoacetaldehyde => Coenzyme M. Reaction R09153. No gene is listed for this step.

[Reaction sequence 2 (genes listed for only part of it)]
Step 1: 3-Phospho-D-glycerate => 3-Phosphonooxypyruvate. 3-Phospho-D-glycerate + NAD+ <=> 3-Phosphonooxypyruvate + NADH + H+ (R01513, EC 1.1.1.95). Catalysed by D-3-phosphoglycerate dehydrogenase / 2-oxoglutarate reductase: HER32_18925, serA (HER32_05245).
Step 2: 3-Phosphonooxypyruvate => O-Phospho-L-serine. O-Phospho-L-serine + 2-Oxoglutarate <=> 3-Phosphonooxypyruvate + L-Glutamate (R04173, EC 2.6.1.52). Catalysed by phosphoserine aminotransferase: HER32_19360.
Step 3: O-Phospho-L-serine => L-Serine. Reaction R00582. No gene is listed for this step.

[Reaction sequence 3 (genes listed for only part of it)]
Step 1: Formaldehyde => Glycerone. Reaction R01440. No gene is listed for this step.
Step 2: Glycerone => Glycerone phosphate. Reaction R01011. No gene is listed for this step.
Step 3: Glycerone phosphate <=> D-Fructose 1,6-bisphosphate. D-Fructose 1,6-bisphosphate <=> Glycerone phosphate + D-Glyceraldehyde 3-phosphate (R01068, EC 4.1.2.13). Catalysed by fructose-bisphosphate aldolase, class II: fbaA (HER32_15140); fructose-bisphosphate aldolase, class I: HER32_06505.
Step 4: D-Fructose 1,6-bisphosphate => D-Fructose 6-phosphate. D-Fructose 1,6-bisphosphate + H2O <=> D-Fructose 6-phosphate + Orthophosphate (R00762, EC 3.1.3.11). Catalysed by fructose-1,6-bisphosphatase I: fbp (HER32_19275).

[Further reactions]
Glycine => L-Serine. 5,10-Methylenetetrahydrofolate + Glycine + H2O <=> Tetrahydrofolate + L-Serine (R00945, EC 2.1.2.1). Catalysed by glycine hydroxymethyltransferase: HER32_10615.
2-Phospho-D-glycerate <=> Phosphoenolpyruvate. 2-Phospho-D-glycerate <=> Phosphoenolpyruvate + H2O (R00658, EC 4.2.1.11). Catalysed by enolase 1/2/3: eno (HER32_07680).
Oxaloacetate => (S)-Malate. (S)-Malate + NAD+ <=> Oxaloacetate + NADH + H+ (R00342, EC 1.1.1.37). Catalysed by malate dehydrogenase: mdh.
Coenzyme M 7-mercaptoheptanoylthreonine-phosphate heterodisulfide => Coenzyme B + Coenzyme M. Coenzyme M 7-mercaptoheptanoylthreonine-phosphate heterodisulfide + Dihydromethanophenazine <=> Coenzyme B + Coenzyme M + Methanophenazine (R04540, EC 1.8.98.1). Catalysed by heterodisulfide reductase subunit D: HER32_10015.
Acetate <=> Acetyl phosphate. ATP + Acetate <=> ADP + Acetyl phosphate (R00315, EC 2.7.2.1). Catalysed by acetate kinase: HER32_14435.
Acetyl phosphate <=> Acetyl-CoA. Acetyl-CoA + Orthophosphate <=> CoA + Acetyl phosphate (R00230, EC 2.3.1.8). Catalysed by phosphate acetyltransferase: pta (HER32_14450).
Acetate <=> Acetyl-CoA. ATP + Acetate + CoA <=> AMP + Diphosphate + Acetyl-CoA (R00235, EC 6.2.1.1). Catalysed by acetyl-CoA synthetase: acs (HER32_19610).
D-Fructose 6-phosphate => D-Fructose 1,6-bisphosphate. ATP + D-Fructose 6-phosphate <=> ADP + D-Fructose 1,6-bisphosphate (R00756, EC 2.7.1.11). Catalysed by 6-phosphofructokinase 1: pfkA (HER32_02760); 6-phosphofructokinase 2: HER32_14050.
L-Serine => 5,10-Methylenetetrahydromethanopterin. L-Serine + 5,6,7,8-Tetrahydromethanopterin <=> 5,10-Methylenetetrahydromethanopterin + Glycine + H2O (R09099, EC 2.1.2.1). Catalysed by glycine hydroxymethyltransferase: HER32_10615.
2-Phospho-D-glycerate <=> 3-Phospho-D-glycerate (R01518, EC 5.4.2.12). Catalysed by 2,3-bisphosphoglycerate-independent phosphoglycerate mutase: HER32_10955.

Name of this pathway: Methane metabolism - Hymenobacter sp. BT18
KEGG pathway hrs00680
Class: Metabolism > Energy metabolism
